# Sulfur metabolism - Serratia plymuthica S13
KEGG pathway sry00920
Organism: Serratia plymuthica S13 (Prokaryotes > Bacteria > Enterobacteria > Serratia)
The steps and any description are KEGG's general ones. This genome's genes are matched to them by orthology.
Class: Metabolism > Energy metabolism

Sulfur is an essential element for life and the metabolism of organic sulfur compounds plays an important role in the global sulfur cycle. Sulfur occurs in various oxidation states ranging from +6 in sulfate to -2 in sulfide (H2S). Sulfate reduction can occur in both an energy consuming assimilatory pathway and an energy producing dissimilatory pathway. The assimilatory pathway, which is found in a wide range of organisms, produces reduced sulfur compounds for the biosynthesis of S-containing amino acids and does not lead to direct excretion of sulfide. In the dissimilatory pathway, which is restricted to obligatory anaerobic bacterial and archaeal lineages, sulfate (or sulfur) is the terminal electron acceptor of the respiratory chain producing large quantities of inorganic sulfide. Both pathways start from the activation of sulfate by reaction with ATP to form adenylyl sulfate (APS). In the assimilatory pathway APS is converted to 3'-phosphoadenylyl sulfate (PAPS) and then reduced to sulfite, and sulfite is further reduced to sulfide by the assimilatory sulfite reductase. In the dissimilatory pathway APS is directly reduced to sulfite, and sulfite is further reduced to sulfide by the dissimilatory sulfite reductase. The capacity for oxidation of sulfur is quite widespread among bacteria and archaea, comprising phototrophs and chemolithoautotrophs. The SOX (sulfur-oxidation) system is a well-known sulfur oxidation pathway and is found in both photosynthetic and non-photosynthetic sulfur-oxidizing bacteria. Green sulfur bacteria and purple sulfur bacteria carry out anoxygenic photosynthesis with reduced sulfur compounds such as sulfide and elemental sulfur, as well as thiosulfate (in some species with the SOX system), as the electron donor for photoautotrophic growth. In some chemolithoautotrophic sulfur oxidizers (such as Thiobacillus denitrificans), it has been suggested that dissimilatory sulfur reduction enzymes operate in the reverse direction, forming a sulfur oxidation pathway from sulfite to APS and then to sulfate.

## Assimilatory sulfate reduction, sulfate => H2S (module M00176, complete in this genome)
Step 1: Sulfate <=> Adenylyl sulfate. ATP + Sulfate <=> Diphosphate + Adenylyl sulfate (R00529, EC 2.7.7.4). Catalysed by sulfate adenylyltransferase subunit 1: cysN (M621_03580); sulfate adenylyltransferase subunit 2: M621_03575.
Step 2: Adenylyl sulfate => 3'-Phosphoadenylyl sulfate. ATP + Adenylyl sulfate <=> ADP + 3'-Phosphoadenylyl sulfate (R00509, EC 2.7.1.25). Catalysed by adenylylsulfate kinase: M621_03585.
Step 3: 3'-Phosphoadenylyl sulfate => Sulfite. Thioredoxin + 3'-Phosphoadenylyl sulfate <=> Thioredoxin disulfide + Sulfite + Adenosine 3',5'-bisphosphate (R02021, EC 1.8.4.8). Catalysed by phosphoadenosine phosphosulfate reductase: M621_03560.
Step 4: Sulfite <=> Hydrogen sulfide. Hydrogen sulfide + 3 NADP+ + 3 H2O <=> Sulfite + 3 NADPH + 3 H+ (R00858, EC 1.8.1.2). Catalysed by sulfite reductase (NADPH) flavoprotein alpha-component: cysJ (M621_03550); sulfite reductase (NADPH) hemoprotein beta-component: M621_03555.

## Cysteine biosynthesis, serine => cysteine (module M00021, complete in this genome)
Step 1: L-Serine => O-Acetyl-L-serine. L-Serine + Acetyl-CoA <=> O-Acetyl-L-serine + CoA (R00586, EC 2.3.1.30). Catalysed by serine O-acetyltransferase: M621_12800, cysE (M621_25075).
Step 2: O-Acetyl-L-serine + Hydrogen sulfide => L-Cysteine. O-Acetyl-L-serine + Hydrogen sulfide <=> L-Cysteine + Acetate (R00897, EC 2.5.1.47). Catalysed by cysteine synthase: M621_18300.

## Further reactions
  3'-Phosphoadenylyl sulfate => Adenylyl sulfate. 3'-Phosphoadenylyl sulfate + H2O <=> Adenylyl sulfate + Orthophosphate (R00508, EC 3.1.3.7). Catalysed by 3'(2'), 5'-bisphosphate nucleotidase: M621_01675.
  O-Succinyl-L-homoserine + Hydrogen sulfide => Succinate + L-Homocysteine. O-Succinyl-L-homoserine + Hydrogen sulfide <=> L-Homocysteine + Succinate (R01288, EC 2.5.1.48). Catalysed by cystathionine gamma-synthase: M621_24930.
  Hydrogen sulfide => Polysulfide. n Hydrogen sulfide + n Quinone <=> Polysulfide + n Hydroquinone (R10152, EC 1.8.5.4). Catalysed by sulfide:quinone oxidoreductase: M621_03505.
  Thiosulfate => Sulfite. Thiosulfate + Cyanide ion <=> Sulfite + Thiocyanate (R01931, EC 2.8.1.1). Catalysed by thiosulfate/3-mercaptopyruvate sulfurtransferase: M621_07340; thiosulfate sulfurtransferase: M621_24155.
  L-Homoserine => O-Succinyl-L-homoserine. Succinyl-CoA + L-Homoserine <=> CoA + O-Succinyl-L-homoserine (R01777, EC 2.3.1.46). Catalysed by homoserine O-succinyltransferase/O-acetyltransferase: M621_23495.
  Taurine => Sulfite. Taurine + 2-Oxoglutarate + Oxygen <=> Sulfite + Aminoacetaldehyde + Succinate + CO2 (R05320, EC 1.14.11.17). Catalysed by taurine dioxygenase: tauD (M621_23825).
  Alkanesulfonate => Sulfite. Alkanesulfonate + Reduced FMN + Oxygen <=> Aldehyde + FMN + Sulfite + H2O (R07210, EC 1.14.14.5). Catalysed by FMN reductase: M621_08905; alkanesulfonate monooxygenase: M621_08895, M621_16515.
  Dimethyl sulfone => Methanesulfonic acid. Dimethyl sulfone + 2 Reduced FMN + 2 Oxygen <=> Methanesulfonic acid + Formaldehyde + 2 FMN + 2 H2O (R10203, EC 1.14.14.35). Catalysed by dimethylsulfone monooxygenase: M621_02360.
  Methanesulfonic acid => Sulfite. Methanesulfonic acid + Reduced FMN + Oxygen <=> FMN + Sulfite + H2O + Formaldehyde (R10206, EC 1.14.14.34, 1.14.14.5). Catalysed by FMN reductase: M621_08905; alkanesulfonate monooxygenase: M621_08895, M621_16515.

## Other genes on the map
  M621_18365: thiosulfate transporter subunit [K02048]
  M621_25030: sulfate transporter subunit [K23163]
  M621_18360: sulfate/thiosulfate transporter subunit [K02046]
  cysW (M621_18355): sulfate/thiosulfate transporter permease subunit [K02047]
  M621_18350: ABC transporter [K02045; EC 7.3.2.3]
  tauA (M621_23840): taurine ABC transporter substrate-binding protein [K15551]
  M621_23830: taurine ABC transporter permease [K15552]
  M621_23835: ABC transporter ATP-binding protein [K10831; EC 7.6.2.7]
  M621_08900: sulfonate ABC transporter substrate-binding protein [K15553]
  M621_12780: SsuA [K15553]
  ssuC (M621_08890): sulfonate ABC transporter [K15554]
  M621_08885: sugar ABC transporter ATP-binding protein [K15555; EC 7.6.2.14]

## Modules complete in this genome
  Cysteine biosynthesis, serine => cysteine (M00021)
  Assimilatory sulfate reduction, sulfate => H2S (M00176)
